One subsystem of Path2Models BMID000000142086, a genome-scale metabolic model of Micavibrio aeruginosavorus EPB: 2 reactions and 2 genes.
The model assigns no subsystems; reactions are grouped by the KEGG pathway of their KEGG reaction, so a group may be only a fragment of its pathway. Arrows are two-way because the pipeline did not curate directions.

- H(+) + 4-maleylacetoacetate <-> homogentisate + dioxygen in the intracellular. Homogentisate:oxygen 1,2-oxidoreductase (decyclizing) (EC 1.13.11.5), encoded by A11S_1337. KEGG R02519.
- H2O + 4-fumarylacetoacetate(2-) <-> H(+) + acetoacetate + fumarate(2-) in the intracellular. 4-fumarylacetoacetate fumarylhydrolase (EC 3.7.1.2), encoded by A11S_267. KEGG R01364.

Subsystem: Styrene degradation